Alanine, aspartate and glutamate metabolism in an organism or community that the file does not name
Subsystem of universe_grampos (cdanielmachado/carveme), a genome-scale metabolic model of an organism or community that the file does not name. It holds 7 reactions.
The model file names no subsystems; reactions are grouped by the subsystem or pathway that their identifiers have in BiGG, VMH, KEGG or MetaCyc, so a group may be only a fragment of its pathway.

- 2-Oxoglutarate + Beta-Alanine <-> L-Glutamate + Malonate semialdehyde in the cytosol. 3-Aminopropanoate 2-oxoglutarate aminotransferase, no gene assigned.
- H+ + Malonate semialdehyde <-> Acetaldehyde + CO2 in the cytosol. MSADC, no gene assigned.
- 4-Aminobutanoate + Glyoxylate -> Glycine + Succinic semialdehyde in the cytosol. A4GA, no gene assigned.
- 4-Aminobutanoate + Pyruvate -> L-Alanine + Succinic semialdehyde in the cytosol. A4PA, no gene assigned.
- Acetamide + H2O -> Acetate + Ammonium in the cytosol. Acetamidase (EC 3.5.1.4), no gene assigned.
- L-Aspartate + H+ -> L-Alanine + CO2 in the cytosol. Aspartate 4-decarboxylase (EC 4.1.1.12), no gene assigned.
- Pyruvate + L-Serine -> L-Alanine + Hydroxypyruvate in the cytosol. Serine-pyruvate aminotransferase (EC 2.6.1.51), no gene assigned.